1262924.0 (lanl/friendlyNets): Glycine, serine and threonine metabolism
Organism: Prevotella sp. CAG:279
17 reactions and 17 genes.
The model file names no subsystems; reactions are grouped by the subsystem or pathway that their identifiers have in BiGG, VMH, KEGG or MetaCyc, so a group may be only a fragment of its pathway.

1. ATP:L-aspartate 4-phosphotransferase, EC 2.7.2.4
   ATP + L-Aspartate ⇌ 4-Phospho-L-aspartate + ADP  (cytosol)
   Genes: CDE40289.1 or CDE40811.1

2. L-Aspartate-4-semialdehyde:NADP+ oxidoreductase (phosphorylating), EC 1.2.1.11
   NADPH + H+ + 4-Phospho-L-aspartate → NADP + Phosphate + L-Aspartate4-semialdehyde  (cytosol)
   Genes: CDE41428.1

3. L-Homoserine:NAD+ oxidoreductase, EC 1.1.1.3
   L-Homoserine + NAD ⇌ L-Aspartate4-semialdehyde + NADH + H+  (cytosol)
   Genes: CDE40289.1

4. L-Homoserine:NADP+ oxidoreductase, EC 1.1.1.3
   NADP + L-Homoserine ⇌ NADPH + H+ + L-Aspartate4-semialdehyde  (cytosol)
   Genes: CDE40289.1

5. ATP:(R)-glycerate 3-phosphotransferase, EC 2.7.1.31
   Glycerate + ATP → 3-Phosphoglycerate + ADP + H+  (cytosol)
   Genes: CDE40139.1

6. 3-Phospho-D-glycerate:NAD+ 2-oxidoreductase, EC 1.1.1.95
   NAD + 3-Phosphoglycerate ⇌ 3-Phosphonooxypyruvate + NADH + H+  (cytosol)
   Genes: CDE40181.1 or CDE41459.1

7. 3-Phosphoserine:2-oxoglutarate aminotransferase, EC 2.6.1.52
   2-Oxoglutarate + phosphoserine ⇌ L-Glutamate + 3-Phosphonooxypyruvate  (cytosol)
   Genes: CDE40182.1

8. O-phospho-L-serine phosphohydrolase, EC 3.1.3.3
   phosphoserine + H2O → Phosphate + L-Serine  (cytosol)
   Genes: CDE40504.1

9. L-serine ammonia-lyase, EC 4.2.1.13, 4.3.1.17, 4.3.1.19
   L-Serine → Pyruvate + NH3  (cytosol)
   Genes: CDE40907.1 and CDE40907.1

10. 5,10-Methylenetetrahydrofolate:glycine hydroxymethyltransferase, EC 2.1.2.1
   H2O + Glycine + 5-10-Methylenetetrahydrofolate ⇌ Tetrahydrofolate + L-Serine  (cytosol)
   Genes: CDE40591.1

11. S-aminomethyldihydrolipoylprotein:(6S)-tetrahydrofolate aminomethyltransferase (ammonia-forming), EC 2.1.2.10
   Tetrahydrofolate + S-Aminomethyldihydrolipoylprotein → NH3 + 5-10-Methylenetetrahydrofolate + Dihydrolipolprotein  (cytosol)
   Genes: CDE40779.1 and CDE40780.1

12. dihydrolipoylprotein:NAD+ oxidoreductase, EC 1.8.1.4
   Dihydrolipolprotein + NAD ⇌ Lipoylprotein + NADH + H+  (cytosol)
   Genes: CDE40776.1

13. glycine:lipoylprotein oxidoreductase (decarboxylating and acceptor-aminomethylating), EC 1.4.4.2
   Glycine + H+ + Lipoylprotein → S-Aminomethyldihydrolipoylprotein + CO2  (cytosol)
   Genes: CDE40778.1 or CDE40777.1

14. O-phospho-L-homoserine phosphate-lyase (adding water;L-threonine-forming), EC 4.2.3.1, 4.2.99.2
   O-Phospho-L-homoserine + H2O → Phosphate + L-Threonine  (cytosol)
   Genes: CDE40293.1

15. L-threonine acetaldehyde-lyase (glycine-forming), EC 4.1.2.5
   L-Threonine ⇌ Glycine + Acetaldehyde  (cytosol)
   Genes: CDE40923.1

16. L-Allothreonine acetaldehyde-lyase, EC 4.1.2.48, 4.1.2.49, 4.1.2.5
   L-Allothreonine ⇌ Glycine + Acetaldehyde  (cytosol)
   Genes: CDE40923.1

17. Succinyl-CoA:glycine C-succinyl-transferase(decarboxylating), EC 2.3.1.37
   Glycine + H+ + Succinyl-CoA → CoA + CO2 + 5-Aminolevulinate  (cytosol)